35790.36 (emmamglass/PATHGENN): Nicotinate and nicotinamide metabolism
Organism: Rickettsia japonica
6 reactions and 7 genes.
The model file names no subsystems; reactions are grouped by the subsystem or pathway that their identifiers have in BiGG, VMH, KEGG or MetaCyc, so a group may be only a fragment of its pathway.
The model names genes by KEGG entries, such as rja:RJP_0982. These are probably homologs, not this organism's own genes.

1. Nad(P)(+) Transhydrogenase (B-Specific), EC 1.6.1.1, 1.6.1.2, 1.6.1.3
   NAD + NADPH ⇌ NADH + NADP  (cytosol)
   Genes: rja:RJP_0982 or rja:RJP_0078 or rco:RC1333

2. Nicotinate Phosphoribosyltransferase, EC 2.4.2.11
   PPi + Nicotinate ribonucleotide ⇌ PRPP + Niacin  (cytosol)
   Genes: aaxa:NCTC10138_01451

3. Quinolinate Synthase, EC 2.5.1.72
   Glycerone-phosphate + Iminoaspartate → Quinolinate + 2 H2O + Phosphate + H+  (cytosol)
   Genes: saga:M5M_19155

4. Atp:Nicotinamide-Nucleotide Adenylyltransferase, Nucleus, EC 2.7.7.1, 2.7.7.18
   Nicotinamide ribonucleotide + ATP ⇌ NAD + PPi  (cytosol)
   Genes: gdj:Gdia_1083

5. Atp:Nicotinamide-Nucleotide Adenylyltransferase, Nucleus, EC 2.7.7.1, 2.7.7.18
   ATP + Nicotinate ribonucleotide → Deamido-NAD + PPi  (cytosol)
   Genes: gdj:Gdia_1083

6. Rxnbwi-19.X, EC 2.7.1.23
   ATP + NAD ⇌ NADP + ADP + H+  (cytosol)
   Genes: rhe:Rh054_03450

Genes: rja:RJP_0982, rja:RJP_0078, rco:RC1333, aaxa:NCTC10138_01451, saga:M5M_19155, gdj:Gdia_1083, rhe:Rh054_03450